Generated by homology with MetaCyc database (JunGeng/Microbiota-D3): 1-butanol autotrophic biosynthesis (engineered)
Organism: Streptococcus vestibularis ATCC 49124
4 reactions and 4 genes.

reaction | equation | compartment | EC | gene rule | PMID
enolase;phosphoglycerate enolase;phosphopyruvate hydratase | 2-phospho-D-glycerate <=> phosphoenolpyruvate + H2O | system | 4.2.1.11 | eno [WP_002889001.1] | -
pyruvate kinase | ADP + phosphoenolpyruvate + H+ => ATP + pyruvate | system | 2.7.1.40 | WP_003092634.1 | -
pyruvate dehydrogenase | CoA + NAD+ + pyruvate => acetyl-CoA + CO2 + NADH | system | - | WP_003097147.1 | -
phosphoglycerate kinase;3-phosphoglycerate kinase | ATP + 3-phospho-D-glycerate <=> ADP + 3-phospho-D-glyceroyl-phosphate | system | 2.7.2.3 | EL076_RS08720 [WP_003093539.1] | -

Genes: eno, WP_003097147.1, EL076_RS08720, WP_003092634.1